Lactobacillus aviarius strain UMNLAv8 (Tjmoutinho/Lactobacillus): genome-scale metabolic model of Ligilactobacillus aviarius
File 1606.57.xml in the GitHub repository Tjmoutinho/Lactobacillus.

The model has 855 reactions, 936 metabolites and 369 genes. Metabolites by compartment: cytosol 851, extracellular 85.
The model file names no subsystems; reactions are grouped by the subsystem or pathway that their identifiers have in BiGG, VMH, KEGG or MetaCyc, so a group may be only a fragment of its pathway.

Subsystems (reactions, genes):
- Reactions with no subsystem: 279, 177
- Exchange and demand reactions: 86, 0
- Transport: 84, 42
- Purine metabolism: 43, 38
- Pyrimidine metabolism: 36, 33
- Porphyrin and chlorophyll metabolism: 26, 1
- Glycolysis / Gluconeogenesis: 21, 25
- Fatty acid biosynthesis: 18, 5
- Amino sugar and nucleotide sugar metabolism: 13, 17
- Galactose metabolism: 12, 13
- Pantothenate and CoA biosynthesis: 10, 5
- One carbon pool by folate: 10, 6
- Terpenoid backbone biosynthesis: 9, 8
- Pentose phosphate pathway: 9, 10
- Glycerophospholipid metabolism: 8, 7
- Folate biosynthesis: 8, 3
- Peptidoglycan biosynthesis: 7, 4
- Arginine and proline metabolism: 7, 5
- Starch and sucrose metabolism: 7, 6
- Pyruvate metabolism: 7, 7
- Ubiquinone and other terpenoid-quinone biosynthesis: 7, 1
- Nicotinate and nicotinamide metabolism: 7, 6
- Primary bile acid biosynthesis: 6, 3
- Anthocyanin biosynthesis: 6, 1
- Fructose and mannose metabolism: 6, 6
- Alanine, aspartate and glutamate metabolism: 6, 5
- Propanoate metabolism: 5, 6
- Pentose and glucuronate interconversions: 5, 5
- Cysteine and methionine metabolism: 4, 3
- Atrazine degradation: 4, 3
- Steroid biosynthesis: 4, 1
- Glutathione metabolism: 4, 2
- Retinol metabolism: 3, 1
- Lysine biosynthesis: 3, 0
- Streptomycin biosynthesis: 3, 4
- Glyoxylate and dicarboxylate metabolism: 3, 3
- Thiamine metabolism: 3, 2
- Glycine, serine and threonine metabolism: 3, 2
- D-Glutamine and D-glutamate metabolism: 3, 2
- Methane metabolism: 2, 4
- Vitamin B6 metabolism: 2, 5
- beta-Alanine metabolism: 2, 2
- Taurine and hypotaurine metabolism: 2, 4
- Inositol phosphate metabolism: 2, 1
- Lysine degradation: 2, 1
- Riboflavin metabolism: 2, 1
- Carbon fixation in photosynthetic organisms: 2, 2
- Ether lipid metabolism: 2, 1
- superpathway of chorismate metabolism: 2, 1
- Histidine metabolism: 2, 2
- D-Alanine metabolism: 2, 2
- Carotenoid biosynthesis: 2, 3
- Benzoate degradation: 2, 1
- Drug metabolism - other enzymes: 2, 2
- Valine, leucine and isoleucine degradation: 2, 0
- (aminomethyl)phosphonate degradation: 1, 1
- Phosphonate and phosphinate metabolism: 1, 1
- pyruvate fermentation to opines: 1, 1
- L-proline biosynthesis II (from arginine): 1, 1
- poly(ribitol phosphate) wall teichoic acid biosynthesis I (B. subtilis): 1, 1
- Sphingolipid metabolism: 1, 1
- fructan biosynthesis: 1, 1
- glycerol degradation I: 1, 1
- citrate lyase activation: 1, 1
- Clavulanic acid biosynthesis: 1, 2
- Synthesis and degradation of ketone bodies: 1, 1
- Lipoic acid metabolism: 1, 1
- succinoglycan biosynthesis: 1, 2
- Flavone and flavonol biosynthesis: 1, 1
- Butanoate metabolism: 1, 1
- rubber biosynthesis: 1, 1
- Nitrogen metabolism: 1, 1
- sophoraflavanone G biosynthesis: 1, 1
- heterolactic fermentation: 1, 1
- ATP biosynthesis: 1, 5
- Citrate cycle (TCA cycle): 1, 1
- Lipopolysaccharide biosynthesis: 1, 1
- superpathway of methylglyoxal degradation: 1, 2
- Cyanoamino acid metabolism: 1, 1
- Ascorbate and aldarate metabolism: 1, 1
- Glycosphingolipid biosynthesis - ganglio series: 1, 1
- Glycerolipid metabolism: 1, 1
- C5-Branched dibasic acid metabolism: 1, 1
- sedoheptulose bisphosphate bypass: 1, 3
- pyruvate fermentation to ethanol II: 1, 1
- pentose phosphate pathway (oxidative branch) I: 1, 1
- L-carnitine degradation I: 1, 1
- superpathway of pentose and pentitol degradation: 1, 1
- L-isoleucine degradation I: 1, 0
- L-leucine degradation I: 1, 0
- Fatty Acid Degradation: 1, 0
- superpathway of ergosterol biosynthesis I: 1, 0
- enterobacterial common antigen biosynthesis: 1, 0

Biomass reaction GramPositiveBiomass auto biomass: 41.2914 ATP + 0.00793966 NAD + 0.00793966 NADP + 0.00793966 CoA + 0.00793966 FAD + 0.00793966 Pyridoxal phosphate + 0.00793966 S-Adenosyl-L-methionine + 0.261005 L-Glutamate + 0.00793966 Heme + 0.00793966 Mn2+ + 0.409331 Glycine + 0.00793966 Zn2+ + 0.267561 L-Alanine + 0.0424026 GTP + 0.323695 L-Lysine + 0.148326 L-Aspartate + 0.00793966 GSH + 0.00793966 Sulfate + 0.193398 L-Arginine + 0.0261242 CTP + 0.261005 L-Glutamine + 0.216753 L-Serine + 0.00793966 TPP + 0.00793966 Cu2+ + 0.113498 L-Methionine + 0.0282247 UTP + 0.00793966 Ca2+ + 0.0544956 L-Tryptophan + 0.176189 L-Phenylalanine + 41.257 H+ + 0.11104 L-Tyrosine + 0.056954 L-Cysteine + 0.00793966 Tetrahydrofolate + 0.00793966 Cl- + 0.34746 L-Leucine + 0.0160719 dATP + 0.00793966 Putrescine + 0.0819482 L-Histidine + 0.161028 L-Proline + 0.148326 L-Asparagine + 0.00793966 Co2+ + 0.307716 L-Valine + 0.186842 L-Threonine + 0.00793966 Calomide + 0.00793966 10-Formyltetrahydrofolate + 0.00793966 K+ + 0.00793966 Riboflavin + 0.0108042 dGTP + 0.00793966 Mg + 0.00793966 Spermidine + 0.270429 L-Isoleucine + 0.00793966 5-Methyltetrahydrofolate + 0.0108042 dCTP + 0.0160719 TTP + 0.00793966 Siroheme + 0.00180606 Bactoprenyl diphosphate + 0.00793966 Fe2+ + 0.00793966 fe3 + 0.00180606 tcam + 0.00793966 ACP + 0.00793966 2-Demethylmenaquinone 8 + 0.00793966 Menaquinone 8 + 0.00858713 phosphatidylethanolamine dioctadecanoyl + 0.00858713 Phosphatidylglycerol dioctadecanoyl + 0.00793966 Ubiquinone-8 + 0.00180606 Peptidoglycan polymer (n subunits) + 0.00180606 glycerol teichoic acid (n=45), linked, unsubstituted + 0.00180606 glycerol teichoic acid (n=45), linked, D-ala substituted + 0.00180606 glycerol teichoic acid (n=45), linked, glucose substituted + 0.00858713 Diisoheptadecanoylphosphatidylethanolamine + 0.00858713 Dianteisoheptadecanoylphosphatidylethanolamine + 0.00858713 Diisoheptadecanoylphosphatidylglycerol + 0.00858713 Dianteisoheptadecanoylphosphatidylglycerol + 0.00180606 Stearoyllipoteichoic acid (n=24), linked, unsubstituted + 0.00180606 Isoheptadecanoyllipoteichoic acid (n=24), linked, unsubstituted + 0.00180606 Anteisoheptadecanoyllipoteichoic acid (n=24), linked, unsubstituted + 0.00180606 Stearoyllipoteichoic acid (n=24), linked, glucose substituted + 0.00180606 Isoheptadecanoyllipoteichoic acid (n=24), linked, glucose substituted + 0.00180606 Anteisoheptadecanoyllipoteichoic acid (n=24), linked, glucose substituted + 0.00180606 Stearoyllipoteichoic acid (n=24), linked, N-acetyl-D-glucosamine + 0.00180606 Isoheptadecanoyllipoteichoic acid (n=24), linked, N-acetyl-D-glucosamine + 0.00180606 Anteisoheptadecanoyllipoteichoic acid (n=24), linked, N-acetyl-D-glucosamine + 0.00180606 Stearoyllipoteichoic acid (n=24), linked, D-alanine substituted + 0.00180606 Isoheptadecanoyllipoteichoic acid (n=24), linked, D-alanine substituted + 0.00180606 Anteisoheptadecanoyllipoteichoic acid (n=24), linked, D-alanine substituted + 0.00858713 Stearoylcardiolipin (B. subtilis) + 0.00858713 Isoheptadecanoylcardiolipin (B. subtilis) + 0.00858713 Anteisoheptadecanoylcardiolipin (B. subtilis) + Protein biosynthesis + DNA replication + RNA transcription => 45.354 H2O + 41.257 ADP + 41.2491 Phosphate + 0.184898 PPi + 0.00793966 Dimethylbenzimidazole + 0.00793966 Cobinamide + Biomass + 0.00793966 apo-ACP + 0.00722423 Peptidoglycan polymer (n-1 subunits)